phosphatidylinositol biosynthesis I (bacteria) in an organism or community that the file does not name
Subsystem of BU (cumbof/muODE), a genome-scale metabolic model of an organism or community that the file does not name. It holds 7 reactions and 2 genes.

reaction | equation | compartment | EC | gene rule | PMID
D-myo-Inositol-1,3-bisphosphate 3-phosphohydrolase | H2O + Inositol 1,3-bisphosphate → 2 H+ + Phosphate + Inositol 1-phosphate | cytosol | 3.1.3.64 | CP102263_1_2157 | -
1D-myo-inositol-3-phosphate lyase (isomerizing) | D-glucose-6-phosphate ⇌ Inositol 3-phosphate | cytosol | 5.5.1.4 | CP102263_1_2156 | -
1D-myo-inositol-3-phosphate lyase (isomerizing) | 6-O-phosphonato-alpha-D-glucopyranose ⇌ Inositol 3-phosphate | cytosol | 5.5.1.4 | CP102263_1_2156 | -
1D-myo-inositol-3-phosphate lyase (isomerizing) | beta-D-Glucose 6-phosphate ⇌ Inositol 3-phosphate | cytosol | 5.5.1.4 | CP102263_1_2156 | -
1-Phosphatidyl-1D-myo-inositol 3-phosphate 3-phosphohydrolase | H2O + 1-Phosphatidyl-1D-myo-inositol 3-phosphate → H+ + Phosphate + 1-Phosphatidyl-myo-inositol | cytosol | 3.1.3.64 | CP102263_1_2157 | -
1-Phosphatidyl-1D-myo-inositol 3,4-bisphosphate 3-phosphohydrolase | H2O + 1-Phosphatidyl-1D-myo-inositol 3,4-bisphosphate → H+ + Phosphate + Phosphatidylinositol 4-phosphate | cytosol | 3.1.3.64 | CP102263_1_2157 | -
myo-Inositol Synthesis | H2O + D-glucose-6-phosphate → Phosphate + L-Inositol | cytosol | 5.5.1.4 | CP102263_1_2156 | -